# Sulfur relay system - Pantoea ananatis LMG 5342
KEGG pathway plf04122
Organism: Pantoea ananatis LMG 5342 (Prokaryotes > Bacteria > Enterobacteria > Pantoea)
Derived from the reference map by orthology, which does not show that the pathway is active here.
Class: Genetic Information Processing > Folding, sorting and degradation

Ubiquitin and ubiquitin-like proteins (Ubls) are signalling messengers that control many cellular functions, such as cell proliferation, apoptosis, and DNA repair. It is suggested that Ub-protein modification evolved from prokaryotic sulfurtransfer systems. Molybdenum cofactor (Moco) and thiamin are sulfur-containing cofactors whose biosynthesis includes a key sulfur transfer step that uses unique sulfur carrier proteins, MoaD and ThiS. Ubiquitin, MoaD, and ThiS are all structurally related proteins whose C-termini are activated through adenylation by homologous E1-like enzymes. s2T biosynthesis may share similar chemistry with Moco and thiamin synthesis. In Saccharomyces cerevisiae, Urm1 and Uba4 function as part of a ubl protein conjugation system, though they have sequence homology to bacterial sulfur-transfer enzymes and the ability to function in sulfur transfer.

Interactions and regulation (reference wiring, genes placed by orthology):
Key: -> activation, -| inhibition, => induced expression, =| repressed expression, --- binding, -+- dissociation, ..> indirect effect, -/- lost interaction, ... state change.
iscS -> sseA
iscS -> sirA
sirA -> tusD
tusD -> tusC; yccK
yccK -> trmU (binding/association)
moaD --- moeB/thiF
moaD -> moaE
iscS -> moeB/thiF
tusB -> tusC
iscS -> thiI

Genes:
trmU (PANA5342_2708): tRNA5-methylaminomethyl-2-thiouridylate-methyltransferaseTrmU [K00566; EC 2.8.1.13]
sseA (PANA5342_1179): 3-mercaptopyruvate sulfurtransferase [K01011; EC 2.8.1.1, 2.8.1.2]
thiI (PANA5342_3322): thiamine biosynthesis\/tRNA modification protein ThiI [K03151; EC 2.8.1.4]
thiS (PANA5342_p10315): sulfur carrier protein [K03154]
moaE (PANA5342_3063): molybdopterin-converting factor subunit 2 MoaE [K03635; EC 2.8.1.12]
moaD (PANA5342_3064): sulfur-carrier protein [K03636]
moaC (PANA5342_3065): molybdenum cofactor biosynthesis protein C MoaC [K03637; EC 4.6.1.17]
moaB (PANA5342_3066): molybdenum cofactor biosynthesis protein B MoaB [K03638; EC 2.7.7.75]
moaA (PANA5342_3067): molybdenum cofactor biosynthesis protein A [K03639; EC 4.1.99.22]
mog (PANA5342_3654): molybdopterin biosynthesis mog protein [K03831; EC 2.7.7.75]
sirA (PANA5342_0312): tRNA 2-thiouridine synthesizing protein A [K04085; EC 2.8.1.-]
iscS (PANA5342_1176): cysteine desulfurase IscS [K04487; EC 2.8.1.7]
tusD (PANA5342_0411): tRNA 2-thiouridine synthesizing protein D [K07235; EC 2.8.1.-]
tusC (PANA5342_0412): tRNA 2-thiouridine synthesizing protein C [K07236]
tusB (PANA5342_0413): tRNA 2-thiouridine synthesizing protein B [K07237]
yccK (PANA5342_2873): tRNA 2-thiouridine synthesizing protein E [K11179; EC 2.8.1.-]
moeB (PANA5342_2989): molybdopterin synthase sulfurylase MoeB [K21029; EC 2.7.7.80]
thiF (PANA5342_p10313): thiazole biosynthesis adenylyltransferase ThiF [K21147; EC 2.7.7.80, 2.7.7.-, 2.8.1.11, 2.8.1.-]
